Galactose metabolism in Staphylococcus aureus subsp aureus CIG149
Subsystem of AGORA2 Staphylococcus aureus subsp aureus CIG149, a genome-scale metabolic model of Staphylococcus aureus subsp aureus CIG149, version 2.01. It holds 9 reactions and 6 genes.

1. 6-phospho-beta-galactosidase (6PGALSZ), EC 3.2.1.85
   H2O + Lactose 6-phosphate <-> 6-Phospho-D-galactose + D-glucose  (cytosol)

2. 6-phospho-beta-galactosidase (6PGALSZ2i), EC 3.2.1.85
   H2O + Lactose 6-phosphate <-> 6-Phospho-D-galactose + beta D-glucose  (cytosol)
   Genes: DH47_RS04685
   MetaNetX MNXR59466

3. galactose-6-phosphate isomerase (GAL6PI), EC 5.3.1.26
   6-Phospho-D-galactose <-> D-Tagatose 6-phosphate  (cytosol)
   MetaNetX MNXR55526

4. Galactitol-1-phosphate dehydrogenase (GLTPD), EC 1.1.1.251
   Galactitol 1-phosphate + NAD+ <-> H+ + NADH + D-Tagatose 6-phosphate  (cytosol)
   Genes: DH47_RS08275
   MetaNetX MNXR2713

5. Galactokinase (GALK), EC 2.7.1.6
   ATP + D-Galactose -> ADP + D-galactopyranose 1-phosphate + H+  (cytosol)
   MetaNetX MNXR32659

6. UDPglucose-Hexose-1-Phosphate Uridylyltransferase (UGLT), EC 2.7.7.12
   D-galactopyranose 1-phosphate + UDPglucose <-> D-Glucose 1-phosphate + UDP-D-galactose(2-)  (cytosol)
   KEGG R00955; MetaNetX MNXR105090

7. UTP-Glucose-1-Phosphate Uridylyltransferase (GALU), EC 2.7.7.9
   D-Glucose 1-phosphate + H+ + UTP <-> Diphosphate + UDPglucose  (cytosol)
   Genes: DH47_RS06110
   MetaNetX MNXR69105

8. UDPglucose 4-Epimerase (UDPG4E), EC 5.1.3.2
   UDPglucose <-> UDP-D-galactose(2-)  (cytosol)
   Genes: DH47_RS07905 or DH47_RS07730
   KEGG R00291; MetaNetX MNXR105057

9. Tagatose-bisphosphate aldolase (TGBPA), EC 4.1.2.40
   D-Tagatose 1,6-biphosphate <-> Dihydroxyacetone phosphate + Glyceraldehyde 3-phosphate  (cytosol)
   Genes: DH47_RS04700
   MetaNetX MNXR51075

Genes: DH47_RS04685, DH47_RS06110, DH47_RS08275, DH47_RS04700, DH47_RS07905, DH47_RS07730